Aminobenzoate degradation in Chlamydia trachomatis IU888
Subsystem of 1260223.3 (emmamglass/PATHGENN), a genome-scale metabolic model of Chlamydia trachomatis IU888. It holds 4 reactions and 6 genes.
The model file names no subsystems; reactions are grouped by the subsystem or pathway that their identifiers have in BiGG, VMH, KEGG or MetaCyc, so a group may be only a fragment of its pathway.
The model names genes by KEGG entries, such as vei:Veis_0353. These are probably homologs, not this organism's own genes.

1. Acylamide aminohydrolase (rxn03869_c), EC 3.5.1.4
   Benzamide + H2O -> Benzoate + NH3  (cytosol)
   Genes: vei:Veis_0353 or lagg:B0E33_10030

2. 4-Hydroxybenzoate Carboxy-Lyase (Phenol-Forming) (rxn00921_c), EC 4.1.1.61
   4-Hydroxybenzoate + H+ -> Phenol + CO2  (cytosol)
   Genes: ctr:CT_220 or ctr:CT_085

3. vanillin:NAD oxidoreductase (rxn03969_c), EC 1.2.1.67
   Vanillin + H2O + NAD <-> NADH + 2 H+ + Vanillate  (cytosol)
   Genes: phr:C6569_00880

4. vanillate:oxygen oxidoreductase (demethylating) (rxn03586_c), EC 1.14.13.82
   Vanillate + NADH + O2 + H+ -> Formaldehyde + Protocatechuate + H2O + NAD  (cytosol)
   Genes: mme:Marme_1173